TBE6-bin-03_model_KBase_model (celawson87/reverseEcology): D-Glutamine and D-glutamate metabolism
Organism: an organism or community that the file does not name
3 reactions and 5 genes.
The model file names no subsystems; reactions are grouped by the subsystem or pathway that their identifiers have in BiGG, VMH, KEGG or MetaCyc, so a group may be only a fragment of its pathway.

1. UDP-N-acetylmuramate:L-alanine ligase (ADP-forming) (rxn02286_c0), EC 6.3.2.8
   ATP + L-Alanine + UDP-MurNAc → ADP + Phosphate + H+ + UDP-N-acetylmuramoyl-L-alanine  (cytosol_0)
   Genes: TBE6-bin-03.genome.CDS.1889

2. glutamate racemase (rxn00193_c0), EC 5.1.1.3
   L-Glutamate ⇌ D-Glutamate  (cytosol_0)
   Genes: TBE6-bin-03.genome.CDS.173 or TBE6-bin-03.genome.CDS.1242 or TBE6-bin-03.genome.CDS.1431

3. D glutamate hydro lyase cyclizing 5 oxo D proline forming (rxn01157_c0), EC 4.2.1.48
   D-Glutamate ⇌ H2O + 5-Oxo-D-proline  (cytosol_0)
   Genes: TBE6-bin-03.genome.CDS.1932